# Cardiolipin Biosynthesis CL(10:0/21:0/21:0/i-21:0) (SMP0600915)

Organism: Rattus norvegicus
Category: Metabolite Pathway / Metabolic
Propagated by homology from SMP0179054

## Description
Cardiolipin (CL) is an important component of the inner mitochondrial membrane where it constitutes about 20% of the total lipid composition. It is essential for the optimal function of numerous enzymes that are involved in mitochondrial energy metabolism (Wikipedia). Cardiolipin biosynthesis occurs mainly in the mitochondria, but there also exists an alternative synthesis route for CDP-diacylglycerol that takes place in the endoplasmic reticulum. This second route may supplement this pathway. All membrane-localized enzymes are coloured dark green in the image. First, dihydroxyacetone phosphate (or glycerone phosphate) from glycolysis is used by the cytosolic enzyme glycerol-3-phosphate dehydrogenase [NAD(+)] to synthesize sn-glycerol 3-phosphate. Second, the mitochondrial outer membrane enzyme glycerol-3-phosphate acyltransferase esterifies an acyl-group to the sn-1 position of sn-glycerol 3-phosphate to form 1-acyl-sn-glycerol 3-phosphate (lysophosphatidic acid or LPA). Third, the enzyme 1-acyl-sn-glycerol-3-phosphate acyltransferase converts LPA into phosphatidic acid (PA or 1,2-diacyl-sn-glycerol 3-phosphate) by esterifying an acyl-group to the sn-2 position of the glycerol backbone. PA is then transferred to the inner mitochondrial membrane to continue cardiolipin synthesis. Fourth, magnesium-dependent phosphatidate cytidylyltransferase catalyzes the conversion of PA into CDP-diacylglycerol. Fifth, CDP-diacylglycerol--glycerol-3-phosphate 3-phosphatidyltransferase synthesizes phosphatidylglycerophosphate (PGP). Sixth, phosphatidylglycerophosphatase and protein-tyrosine phosphatase dephosphorylates PGP to form phosphatidylglycerol (PG). Last, cardiolipin synthase catalyzes the synthesis of cardiolipin by transferring a phosphatidyl group from a second CDP-diacylglycerol to PG. It requires a divalent metal cation cofactor.

## References
PMID 15057822, PMID 22673903, PMID 15489334, PMID 15632090